Path2Models BMID000000140220: Biosynthesis of ansamycins
Organism: Chromobacterium violaceum (strain ATCC 12472 / DSM 30191 / JCM 1249 / NBRC 12614 / NCIMB 9131 / NCTC 9757)
1 reaction and 1 gene.
The model assigns no subsystems; reactions are grouped by the KEGG pathway of their KEGG reaction, so a group may be only a fragment of its pathway. Arrows are two-way because the pipeline did not curate directions.

1. sedoheptulose-7-phosphate:D-glyceraldehyde-3-phosphate glycolaldehydetransferase (MNXR60191_i), EC 2.2.1.-, 2.2.1.1
   sedoheptulose 7-phosphate(2-) + 1-deoxy-1-imino-D-erythrose 4-phosphate ⇌ 3-amino-3-deoxy-D-fructose 6-phosphate + D-ribose 5-phosphate  (intracellular)
   Genes: tkt